One subsystem of BiGGr 562_63882, a genome-scale metabolic model of Escherichia coli (genome 562.63882): 18 reactions and 31 genes.
The model file names no subsystems; reactions are grouped by the subsystem or pathway that their identifiers have in BiGG, VMH, KEGG or MetaCyc, so a group may be only a fragment of its pathway.

1. Glucose-1-phosphatase, EC 3.1.3.10
   D-glucopyranose 1-phosphate(2-) + H2O => D-glucopyranose + phosphate  (cytosol)
   Genes: FNNBMCIH_04131 or FNNBMCIH_03933

2. hexokinase (D-glucose:ATP), EC 2.7.1.1, 2.7.1.2
   ATP(4-) + D-glucopyranose => ADP(3-) + D-glucopyranose 6-phosphate(2-) + hydron  (cytosol)
   Genes: FNNBMCIH_02438
   Rhea 17825

3. pyruvate kinase, EC 2.7.1.40
   ADP(3-) + hydron + phosphonatoenolpyruvate => ATP(4-) + pyruvate  (cytosol)
   Genes: FNNBMCIH_01910 or FNNBMCIH_01719
   Rhea 18157

4. glucose-1-phosphate adenylyltransferase, EC 2.7.7.27
   ATP(4-) + D-glucopyranose 1-phosphate(2-) + hydron => ADP alpha-D-glucoside(2-) + diphosphate(3-)  (cytosol)
   Genes: FNNBMCIH_03623

5. phosphoenolpyruvate synthase, EC 2.7.9.2
   ATP(4-) + H2O + pyruvate => adenosine 5'-monophosphate(2-) + 2 hydron + phosphonatoenolpyruvate + phosphate  (cytosol)
   Genes: FNNBMCIH_01749
   Rhea 11364

6. glyceraldehyde-3-phosphate dehydrogenase, EC 1.2.1.12, 1.2.1.59
   glyceraldehyde 3-phosphate(2-) + NAD(1-) + phosphate <=> 3-phosphonato-D-glyceroyl phosphate(4-) + hydron + NADH(2-)  (cytosol)
   Genes: FNNBMCIH_01829 or FNNBMCIH_01458

7. phosphoglycerate kinase, EC 2.7.2.3
   3-phosphonato-D-glycerate(3-) + ATP(4-) <=> 3-phosphonato-D-glyceroyl phosphate(4-) + ADP(3-)  (cytosol)
   Genes: FNNBMCIH_03033
   Rhea 14801

8. enolase, EC 4.2.1.11
   2-phosphonato-D-glycerate(3-) <=> H2O + phosphonatoenolpyruvate  (cytosol)
   Genes: FNNBMCIH_02860
   Rhea 10164

9. phosphofructokinase, EC 2.7.1.11
   ATP(4-) + beta-D-fructofuranose 6-phosphate(2-) => ADP(3-) + beta-D-fructofuranose 1,6-bisphosphate(4-) + hydron  (cytosol)
   Genes: FNNBMCIH_04192 or FNNBMCIH_01771
   Rhea 16109

10. fructose-bisphosphatase, EC 3.1.3.11
   beta-D-fructofuranose 1,6-bisphosphate(4-) + H2O => beta-D-fructofuranose 6-phosphate(2-) + phosphate  (cytosol)
   Genes: FNNBMCIH_04532 or FNNBMCIH_04202 or FNNBMCIH_03043 or FNNBMCIH_03933
   Rhea 11064

11. glucose-6-phosphate isomerase, EC 5.3.1.9
   D-glucopyranose 6-phosphate(2-) <=> beta-D-fructofuranose 6-phosphate(2-)  (cytosol)
   Genes: FNNBMCIH_04999

12. fructose 6-phosphate aldolase, EC 4.1.2
   beta-D-fructofuranose 6-phosphate(2-) <=> dihydroxyacetone + glyceraldehyde 3-phosphate(2-)  (cytosol)
   Genes: FNNBMCIH_00855 or FNNBMCIH_04226

13. fructose-bisphosphate aldolase, EC 4.1.2.13
   beta-D-fructofuranose 1,6-bisphosphate(4-) <=> glycerone phosphate(2-) + glyceraldehyde 3-phosphate(2-)  (cytosol)
   Genes: FNNBMCIH_03032 or FNNBMCIH_02142

14. triose-phosphate isomerase, EC 5.3.1.1
   glycerone phosphate(2-) <=> glyceraldehyde 3-phosphate(2-)  (cytosol)
   Genes: FNNBMCIH_04196

15. pyruvate dehydrogenase, EC 1.2.1, 1.2.1.51, 1.2.4.1
   coenzyme A(4-) + NAD(1-) + pyruvate => acetyl-CoA(4-) + CO2 + NADH(2-)  (cytosol)
   Genes: FNNBMCIH_00142 and FNNBMCIH_00143 and FNNBMCIH_00141
   Rhea 28042

16. glucose-6-phosphate phosphatase, EC 3.1.3.58, 3.1.3.9
   D-glucopyranose 6-phosphate(2-) + H2O => D-glucopyranose + phosphate  (cytosol)
   Genes: FNNBMCIH_00852 or FNNBMCIH_04068
   Rhea 16689

17. Glucose-1-phosphatase, EC 3.1.3.10
   D-glucopyranose 1-phosphate(2-) + H2O => D-glucopyranose + phosphate  (periplasm)
   Genes: FNNBMCIH_01054 or FNNBMCIH_00384

18. phosphoglycerate mutase, EC 5.4.2.1, 5.4.2.11, 5.4.2.12
   2-phosphonato-D-glycerate(3-) <=> 3-phosphonato-D-glycerate(3-)  (cytosol)
   Genes: FNNBMCIH_00770 or FNNBMCIH_03840
   Rhea 15901

Subsystem: Glycolysis / Gluconeogenesis